Sulfur metabolism in Acinetobacter parvus DSM 16617 = CIP 108168
Subsystem of 981333.9 (emmamglass/ProbioticsAndWomensHealth), a genome-scale metabolic model of Acinetobacter parvus DSM 16617 = CIP 108168. It holds 5 reactions and 9 genes.
The model file names no subsystems; reactions are grouped by the subsystem or pathway that their identifiers have in BiGG, VMH, KEGG or MetaCyc, so a group may be only a fragment of its pathway.
Identifiers like ava:Ava_2443 are KEGG genes, often of other species, which seem to stand in for this genome's matching genes.

1. alkanesulfonate, reduced-FMN:oxygen oxidoreductase, EC 1.14.14.5
   Alkanesulfonate + FMNH2 + O2 <=> FMN + H2O + Sulfite + RCHO  (cytosol)
   Genes: ava:Ava_2443 or aug:URS_0882 or ads:FPL17_15265 or ads:FPL17_14085 or pam:PANA_1376

2. Phosphoadenylyl-Sulfate Reductase (Thioredoxin), EC 1.8.4.8
   3-phosphoadenylylsulfate + trdrd <=> Adenosine 3-5-bisphosphate + H+ + Sulfite + trdox  (cytosol)
   Genes: ahl:AHTJS_03615 or mmyr:MXMO3_01509

3. thiosulfate:cyanide sulfurtranserase, EC 2.8.1.1
   HCN + H2S2O3 <=> Thiocyanate + H+ + Sulfite  (cytosol)
   Genes: ads:FPL17_14800

4. 3'-Phospho-5'-Adenylyl Sulfate 3'-Phosphohydrolase, EC 3.1.3.7
   H2O + 3-phosphoadenylylsulfate => Phosphate + APS  (cytosol)
   Genes: ads:FPL17_07385

5. L-Homocysteine Hydrogen-Sulfide-Lyase (Deaminating; 2-Oxobutanoate-Forming), EC 4.4.1.2
   H2O + Homocysteine => NH3 + H+ + 2-Oxobutyrate + H2S  (cytosol)

Genes: ava:Ava_2443, aug:URS_0882, ads:FPL17_15265, ads:FPL17_14085, pam:PANA_1376, ahl:AHTJS_03615, mmyr:MXMO3_01509, ads:FPL17_14800, ads:FPL17_07385